A KEGG organism pathway
Organism: Alteromonas sp. B31-7 (Prokaryotes > Bacteria > other Gammaproteobacteria > Alteromonas)
Genes are placed on KEGG's reference pathway by orthology. The organism may not use every step.
Only part of this genome's gene assignments is listed here. (part 2 of 2)

Further reactions
L-Serine <=> O-Acetyl-L-serine. L-Serine + Acetyl-CoA <=> O-Acetyl-L-serine + CoA (R00586, EC 2.3.1.30). Catalysed by serine O-acetyltransferase: cysE (IUA53_01020), cysE (IUA53_06175).
Indoleglycerol phosphate <=> L-Tryptophan. L-Serine + Indoleglycerol phosphate <=> L-Tryptophan + D-Glyceraldehyde 3-phosphate + H2O (R02722, EC 4.2.1.20). Catalysed by tryptophan synthase alpha chain: trpA.
3-Methyl-2-oxobutanoic acid <=> 2-Dehydropantoate. 5,10-Methylenetetrahydrofolate + 3-Methyl-2-oxobutanoic acid + H2O <=> Tetrahydrofolate + 2-Dehydropantoate (R01226, EC 2.1.2.11). Catalysed by 3-methyl-2-oxobutanoate hydroxymethyltransferase: panB (IUA53_02130).
L-Aspartate <=> beta-Alanine. L-Aspartate <=> beta-Alanine + CO2 (R00489, EC 4.1.1.15). Catalysed by glutamate decarboxylase: panP (IUA53_02120).
(R)-Pantoate + beta-Alanine <=> Pantothenate. ATP + (R)-Pantoate + beta-Alanine <=> AMP + Diphosphate + Pantothenate (R02473, EC 6.3.2.1). Catalysed by pantoate--beta-alanine ligase: IUA53_02125.
L-Arogenate <=> L-Phenylalanine. L-Arogenate <=> L-Phenylalanine + H2O + CO2 (R00691, EC 4.2.1.51). Catalysed by chorismate mutase / prephenate dehydratase: pheA.
trans,trans-Farnesyl diphosphate <=> di-trans,poly-cis-Undecaprenyl diphosphate. trans,trans-Farnesyl diphosphate + 8 Isopentenyl diphosphate <=> di-trans,poly-cis-Undecaprenyl diphosphate + 8 Diphosphate (R06447, EC 2.5.1.31). Catalysed by undecaprenyl diphosphate synthase: uppS (IUA53_15280).
trans,trans-Farnesyl diphosphate <=> all-trans-Octaprenyl diphosphate. trans,trans-Farnesyl diphosphate + 5 Isopentenyl diphosphate <=> all-trans-Octaprenyl diphosphate + 5 Diphosphate (R09248, EC 2.5.1.90). Catalysed by octaprenyl-diphosphate synthase: ispB (IUA53_17270).
Acyl-carrier protein + Malonyl-CoA <=> Malonyl-[acyl-carrier protein]. Malonyl-CoA + Acyl-carrier protein <=> CoA + Malonyl-[acyl-carrier protein] (R01626, EC 2.3.1.39). Catalysed by [acyl-carrier-protein] S-malonyltransferase: fabD (IUA53_10935).
Acetyl-CoA <=> Malonyl-CoA. ATP + Acetyl-CoA + HCO3- <=> ADP + Orthophosphate + Malonyl-CoA (R00742, EC 6.4.1.2). Catalysed by acetyl-CoA carboxylase, biotin carboxylase subunit: accC (IUA53_19370).
Acetate <=> Acetyl-CoA. ATP + Acetate + CoA <=> AMP + Diphosphate + Acetyl-CoA (R00235, EC 6.2.1.1). Catalysed by acetyl-CoA synthetase: acs (IUA53_02870).
Propanoyl-CoA + Acetyl-CoA <=> 2-Methylacetoacetyl-CoA. Propanoyl-CoA + Acetyl-CoA <=> CoA + 2-Methylacetoacetyl-CoA (R00927, EC 2.3.1.16). Catalysed by acetyl-CoA acyltransferase: IUA53_08055.
cis-beta-D-Glucosyl-2-hydroxycinnamate <=> cis-2-Hydroxycinnamate. cis-beta-D-Glucosyl-2-hydroxycinnamate + H2O <=> cis-2-Hydroxycinnamate + D-Glucose (R04998, EC 3.2.1.21). Catalysed by beta-glucosidase: IUA53_18695; beta-glucosidase: IUA53_18640.
Malonyl-CoA <=> Dodecanoyl-[acyl-carrier protein]. Malonyl-CoA + Acetyl-CoA <=> Dodecanoyl-[acyl-carrier protein] (R11671). Catalysed by 3-oxoacyl-[acyl-carrier protein] reductase: IUA53_03670, fabG (IUA53_10930), IUA53_15005; [acyl-carrier-protein] S-malonyltransferase: fabD.
Oxaloacetate <=> Phosphoenolpyruvate. ATP + Oxaloacetate <=> ADP + Phosphoenolpyruvate + CO2 (R00341, EC 4.1.1.49). Catalysed by phosphoenolpyruvate carboxykinase (ATP): IUA53_19495.
Pyruvate <=> Phosphoenolpyruvate. ATP + Pyruvate <=> ADP + Phosphoenolpyruvate (R00200, EC 2.7.1.40). Catalysed by pyruvate kinase: pyk (IUA53_07650).
Pyruvate <=> Acetyl-CoA. Pyruvate + CoA + NAD+ <=> Acetyl-CoA + CO2 + NADH + H+ (R00209, EC 1.2.1.104). Catalysed by pyruvate dehydrogenase E1 component: aceE (IUA53_04995); dihydrolipoyl dehydrogenase: lpdA; pyruvate dehydrogenase E2 component (dihydrolipoyllysine-residue acetyltransferase): aceF (IUA53_05000).
Sinapyl alcohol <=> Syringyl lignin (R03919, EC 1.11.1.21). Catalysed by catalase-peroxidase: katG (IUA53_03000), katG (IUA53_03535).
Coniferyl alcohol <=> Guaiacyl lignin (R02596, EC 1.11.1.21). Catalysed by catalase-peroxidase: katG.
4-Coumaryl alcohol <=> p-Hydroxyphenyl lignin (R04007, EC 1.11.1.21). Catalysed by catalase-peroxidase: katG.
Dimethylallyl diphosphate <=> tRNA containing 6-isopentenyladenosine. Dimethylallyl diphosphate + tRNA adenine <=> Diphosphate + tRNA containing 6-isopentenyladenosine (R01122, EC 2.5.1.75). Catalysed by tRNA dimethylallyltransferase: miaA (IUA53_18490).
Dimethylallyl diphosphate <=> 1-Hydroxy-2-methyl-2-butenyl 4-diphosphate. Dimethylallyl diphosphate + 2 Oxidized ferredoxin + H2O <=> 1-Hydroxy-2-methyl-2-butenyl 4-diphosphate + 2 Reduced ferredoxin + 2 H+ (R08210, EC 1.17.7.4). Catalysed by 4-hydroxy-3-methylbut-2-en-1-yl diphosphate reductase: ispH.
Menaquinone <=> Menaquinol. Menaquinone + H+ + NADH <=> Menaquinol + NAD+ (R02964, EC 1.6.5.2). Catalysed by NAD(P)H dehydrogenase (quinone): wrbA (IUA53_10450).
Phylloquinol <=> Phylloquinone. Phylloquinone + NADH + H+ <=> Phylloquinol + NAD+ (R03816, EC 1.6.5.2). Catalysed by NAD(P)H dehydrogenase (quinone): wrbA.
2-Oxoglutarate <=> Succinyl-CoA. 2-Oxoglutarate + CoA + NAD+ <=> Succinyl-CoA + CO2 + NADH + H+ (R08549, EC 1.2.1.105). Catalysed by 2-oxoglutarate dehydrogenase E1 component: sucA (IUA53_09030); dihydrolipoyl dehydrogenase: lpdA; 2-oxoglutarate dehydrogenase E2 component (dihydrolipoamide succinyltransferase): odhB (IUA53_09035).
L-Glutamate <=> 2-Oxoglutarate. 2 L-Glutamate + NADP+ <=> L-Glutamine + 2-Oxoglutarate + NADPH + H+ (R00114, EC 1.4.1.13). Catalysed by glutamate synthase (NADPH) large chain: gltB (IUA53_04360).
L-Glutamate <=> L-Glutamyl 5-phosphate. ATP + L-Glutamate <=> ADP + L-Glutamyl 5-phosphate (R00239, EC 2.7.2.11). Catalysed by glutamate 5-kinase: proB (IUA53_08730), proB (IUA53_19880).
L-Glutamate <=> N-Acetyl-L-glutamate. Acetyl-CoA + L-Glutamate <=> CoA + N-Acetyl-L-glutamate (R00259, EC 2.3.1.1). Catalysed by amino-acid N-acetyltransferase: argA (IUA53_17865).
N-Acetyl-L-glutamate <=> N-Acetyl-L-glutamate 5-phosphate. ATP + N-Acetyl-L-glutamate <=> ADP + N-Acetyl-L-glutamate 5-phosphate (R02649, EC 2.7.2.8). Catalysed by acetylglutamate kinase: argB (IUA53_17845).
Uroporphyrinogen I <=> Coproporphyrinogen I. Uroporphyrinogen I <=> Coproporphyrinogen I + 4 CO2 (R04972, EC 4.1.1.37). Catalysed by uroporphyrinogen decarboxylase: hemE.
Heme O <=> Heme A. Heme O + H2O + 2 Acceptor <=> Heme A + 2 Reduced acceptor (R07412, EC 1.17.99.9). Catalysed by heme a synthase: IUA53_19750.
3-Phospho-D-glycerate <=> 3-Phosphonooxypyruvate. 3-Phospho-D-glycerate + NAD+ <=> 3-Phosphonooxypyruvate + NADH + H+ (R01513, EC 1.1.1.95). Catalysed by D-3-phosphoglycerate dehydrogenase / 2-oxoglutarate reductase: serA (IUA53_05045).
L-Serine <=> Pyruvate. L-Serine <=> Pyruvate + Ammonia (R00220, EC 4.3.1.19). Catalysed by threonine dehydratase: IUA53_03175.
L-Serine <=> O-Phospho-L-serine. O-Phospho-L-serine + H2O <=> L-Serine + Orthophosphate (R00582, EC 3.1.3.3). Catalysed by phosphoserine phosphatase: serB (IUA53_06590).
O-Phospho-L-serine <=> 3-Phosphonooxypyruvate. O-Phospho-L-serine + 2-Oxoglutarate <=> 3-Phosphonooxypyruvate + L-Glutamate (R04173, EC 2.6.1.52). Catalysed by phosphoserine aminotransferase: serC (IUA53_10340).
L-Homocysteine <=> L-Methionine. 5-Methyltetrahydrofolate + L-Homocysteine <=> Tetrahydrofolate + L-Methionine (R00946, EC 2.1.1.13). Catalysed by 5-methyltetrahydrofolate--homocysteine methyltransferase: metH (IUA53_14710).
2-(2'-Methylthio)ethylmalic acid <=> 3-(2'-Methylthio)ethylmalic acid (R08620, EC 4.2.1.170). Catalysed by 3-isopropylmalate/(R)-2-methylmalate dehydratase large subunit: leuC.
L-Homocysteine <=> L-Methionine. 5-Methyltetrahydropteroyltri-L-glutamate + L-Homocysteine <=> Tetrahydropteroyltri-L-glutamate + L-Methionine (R04405, EC 2.1.1.14). Catalysed by 5-methyltetrahydropteroyltriglutamate--homocysteine methyltransferase: IUA53_10665.
2-Phospho-D-glycerate <=> Phosphoenolpyruvate. 2-Phospho-D-glycerate <=> Phosphoenolpyruvate + H2O (R00658, EC 4.2.1.11). Catalysed by enolase 1/2/3: eno (IUA53_15605).
2-Phospho-D-glycerate <=> 3-Phospho-D-glycerate (R01518, EC 5.4.2.11). Catalysed by 2,3-bisphosphoglycerate-dependent phosphoglycerate mutase: gpmA (IUA53_18250).
Ammonia <=> L-Glutamine. L-Glutamine + H2O <=> L-Glutamate + Ammonia (R00256, EC 3.5.1.2, 6.3.5.5). Catalysed by glutaminase: glsB (IUA53_06075); carbamoyl-phosphate synthase large subunit: carB; carbamoyl-phosphate synthase small subunit: carA.
L-Proline <=> (S)-1-Pyrroline-5-carboxylate. L-Proline + Quinone <=> (S)-1-Pyrroline-5-carboxylate + Hydroquinone (R01253, EC 1.5.5.2). Catalysed by RHH-type transcriptional regulator, proline utilization regulon repressor / proline dehydrogenase / delta 1-pyrroline-5-carboxylate dehydrogenase: putA (IUA53_17165).
ATP + Glycerol <=> ADP + sn-Glycerol 3-phosphate (R00847, EC 2.7.1.30). Catalysed by glycerol kinase: glpK (IUA53_01205), glpK (IUA53_15850).
Links Triacylglycerol and 1,2-Diacyl-sn-glycerol. Triacylglycerol + H2O <=> 1,2-Diacyl-sn-glycerol + Fatty acid (R02250, EC 3.1.1.3). Catalysed by TAG lipase / steryl ester hydrolase / phospholipase A2 / LPA acyltransferase: IUA53_07060.
CDP-diacylglycerol <=> Phosphatidylserine. CDP-diacylglycerol + L-Serine <=> CMP + Phosphatidylserine (R01800, EC 2.7.8.8). Catalysed by CDP-diacylglycerol---serine O-phosphatidyltransferase: pssA (IUA53_06765).
Phosphatidylserine <=> Phosphatidylethanolamine. Phosphatidylserine <=> Phosphatidylethanolamine + CO2 (R02055, EC 4.1.1.65). Catalysed by phosphatidylserine decarboxylase: psd (IUA53_17735).
Phosphatidate <=> 1-Acyl-sn-glycerol 3-phosphate. Phosphatidate + CoA <=> 1-Acyl-sn-glycerol 3-phosphate + Acyl-CoA (R02241, EC 2.3.1.51). Catalysed by TAG lipase / steryl ester hydrolase / phospholipase A2 / LPA acyltransferase: IUA53_07060.
1,2-Diacyl-sn-glycerol <=> Phosphatidate. ATP + 1,2-Diacyl-sn-glycerol <=> ADP + Phosphatidate (R02240, EC 2.7.1.107). Catalysed by diacylglycerol kinase (ATP): IUA53_01520.
Phosphatidylcholine <=> (9Z,12Z,15Z)-Octadecatrienoic acid. Phosphatidylcholine + H2O <=> 1-Acyl-sn-glycero-3-phosphocholine + (9Z,12Z,15Z)-Octadecatrienoic acid (R07859, EC 3.1.1.4). Catalysed by TAG lipase / steryl ester hydrolase / phospholipase A2 / LPA acyltransferase: IUA53_07060.
ADP <=> ATP. ATP + NDP <=> ADP + Nucleoside triphosphate (R00331, EC 2.7.4.6). Catalysed by nucleoside-diphosphate kinase: ndk (IUA53_06225).
N-Acetyl-L-glutamate 5-semialdehyde <=> N-Acetyl-L-glutamate 5-phosphate. N-Acetyl-L-glutamate 5-semialdehyde + Orthophosphate + NADP+ <=> N-Acetyl-L-glutamate 5-phosphate + NADPH + H+ (R03443, EC 1.2.1.38). Catalysed by N-acetyl-gamma-glutamyl-phosphate reductase: argC (IUA53_17840).
sn-Glycerol 3-phosphate <=> Glycerone phosphate. sn-Glycerol 3-phosphate + NAD+ <=> Glycerone phosphate + NADH + H+ (R00842, EC 1.1.1.94). Catalysed by glycerol-3-phosphate dehydrogenase (NAD(P)+): gpsA (IUA53_17785).
sn-Glycerol 3-phosphate <=> Glycerone phosphate. sn-Glycerol 3-phosphate + NADP+ <=> Glycerone phosphate + NADPH + H+ (R00844, EC 1.1.1.94). Catalysed by glycerol-3-phosphate dehydrogenase (NAD(P)+): gpsA.
sn-Glycerol 3-phosphate <=> Glycerone phosphate. sn-Glycerol 3-phosphate + FAD <=> Glycerone phosphate + FADH2 (R00848, EC 1.1.5.3). Catalysed by glycerol-3-phosphate dehydrogenase: glpD (IUA53_01215), glpD (IUA53_15845).
sn-Glycerol 3-phosphate <=> 1-Acyl-sn-glycerol 3-phosphate. sn-Glycerol 3-phosphate + Acyl-CoA <=> 1-Acyl-sn-glycerol 3-phosphate + CoA (R00851, EC 2.3.1.15). Catalysed by glycerol-3-phosphate O-acyltransferase: plsB (IUA53_19805).
sn-Glycerol 3-phosphate <=> 1-Acyl-sn-glycerol 3-phosphate. Acyl phosphate + sn-Glycerol 3-phosphate <=> 1-Acyl-sn-glycerol 3-phosphate + Orthophosphate (R12241, EC 2.3.1.275). Catalysed by acyl phosphate:glycerol-3-phosphate acyltransferase: plsY (IUA53_16705).
D-Ribulose 5-phosphate <=> D-Xylulose 5-phosphate (R01529, EC 5.1.3.1). Catalysed by ribulose-phosphate 3-epimerase: rpe (IUA53_17970).
2-Polyprenyl-6-methoxyphenol <=> 2-Polyprenyl-6-methoxy-1,4-benzoquinone. 2-Polyprenyl-6-methoxyphenol + Oxygen <=> 2-Polyprenyl-6-methoxy-1,4-benzoquinone + H2O (R08773, EC 1.14.13.-). Catalysed by 2-octaprenyl-6-methoxyphenol hydroxylase: ubiH.
2-Polyprenyl-6-methoxy-1,4-benzoquinone <=> 2-Polyprenyl-3-methyl-6-methoxy-1,4-benzoquinone. 2-Polyprenyl-6-methoxy-1,4-benzoquinone + S-Adenosyl-L-methionine <=> 2-Polyprenyl-3-methyl-6-methoxy-1,4-benzoquinone + S-Adenosyl-L-homocysteine (R08774). Catalysed by demethylmenaquinone methyltransferase / 2-methoxy-6-polyprenyl-1,4-benzoquinol methylase: ubiE.
D-Fructose 6-phosphate <=> D-Fructose 1,6-bisphosphate. ATP + D-Fructose 6-phosphate <=> ADP + D-Fructose 1,6-bisphosphate (R00756, EC 2.7.1.11). Catalysed by 6-phosphofructokinase 1: IUA53_09245.
D-Glyceraldehyde 3-phosphate + D-Fructose 6-phosphate <=> D-Erythrose 4-phosphate + D-Xylulose 5-phosphate. D-Fructose 6-phosphate + D-Glyceraldehyde 3-phosphate <=> D-Erythrose 4-phosphate + D-Xylulose 5-phosphate (R01067, EC 2.2.1.1). Catalysed by transketolase: tkt (IUA53_05375), tkt (IUA53_16140).
D-Glyceraldehyde 3-phosphate + Sedoheptulose 7-phosphate <=> D-Xylulose 5-phosphate + D-Ribose 5-phosphate. Sedoheptulose 7-phosphate + D-Glyceraldehyde 3-phosphate <=> D-Ribose 5-phosphate + D-Xylulose 5-phosphate (R01641, EC 2.2.1.1). Catalysed by transketolase: tkt.
D-Ribose 5-phosphate <=> D-Ribulose 5-phosphate (R01056, EC 5.3.1.6). Catalysed by ribose 5-phosphate isomerase A: rpiA (IUA53_05050).
D-Glyceraldehyde 3-phosphate + Sedoheptulose 7-phosphate <=> D-Erythrose 4-phosphate + D-Fructose 6-phosphate. Sedoheptulose 7-phosphate + D-Glyceraldehyde 3-phosphate <=> D-Erythrose 4-phosphate + D-Fructose 6-phosphate (R08575, EC 2.2.1.2). Catalysed by transaldolase: tal (IUA53_04580), tal (IUA53_05355).
2-Oxoadipate <=> Glutaryl-CoA. 2-Oxoadipate + CoA + NAD+ <=> Glutaryl-CoA + CO2 + NADH + H+ (R01933, EC 1.2.1.-). Catalysed by dihydrolipoyl dehydrogenase: lpdA; 2-oxoglutarate dehydrogenase E2 component (dihydrolipoamide succinyltransferase): odhB.
Indole <=> L-Tryptophan. L-Serine + Indole <=> L-Tryptophan + H2O (R00674, EC 4.2.1.20). Catalysed by tryptophan synthase alpha chain: trpA.
L-Arginine <=> Agmatine. L-Arginine <=> Agmatine + CO2 (R00566, EC 4.1.1.19). Catalysed by arginine decarboxylase: speA (IUA53_19165).
N1-[(S)-3-amino-3-carboxypropyl]agmatine <=> N1-(3-Aminopropyl)agmatine. N1-[(S)-3-amino-3-carboxypropyl]agmatine <=> N1-(3-Aminopropyl)agmatine + CO2 (R13284, EC 4.1.1.127). Catalysed by carboxyaminopropylagmatine decarboxylase: nspC (IUA53_04465).
Prephenate <=> 3-(4-Hydroxyphenyl)pyruvate. Prephenate + NAD+ <=> 3-(4-Hydroxyphenyl)pyruvate + CO2 + NADH + H+ (R01728, EC 1.3.1.12). Catalysed by chorismate mutase / prephenate dehydrogenase: tyrA.
alpha-D-Glucose 6-phosphate <=> beta-D-Glucose 6-phosphate (R02739, EC 5.3.1.9). Catalysed by glucose-6-phosphate isomerase: pgi (IUA53_04575).
beta-D-Glucose 6-phosphate <=> D-Glucono-1,5-lactone 6-phosphate. beta-D-Glucose 6-phosphate + NADP+ <=> D-Glucono-1,5-lactone 6-phosphate + NADPH + H+ (R02736, EC 1.1.1.363, 1.1.1.49). Catalysed by glucose-6-phosphate 1-dehydrogenase: zwf (IUA53_07660).
D-Glucono-1,5-lactone 6-phosphate <=> 6-Phospho-D-gluconate. D-Glucono-1,5-lactone 6-phosphate + H2O <=> 6-Phospho-D-gluconate (R02035, EC 3.1.1.31). Catalysed by 6-phosphogluconolactonase: pgl (IUA53_07665).
6-Phospho-D-gluconate <=> D-Ribulose 5-phosphate. 6-Phospho-D-gluconate + NADP+ <=> D-Ribulose 5-phosphate + CO2 + NADPH + H+ (R01528, EC 1.1.1.44). Catalysed by 6-phosphogluconate dehydrogenase: gndA (IUA53_07710).
6-Phospho-D-gluconate <=> D-Ribulose 5-phosphate. 6-Phospho-D-gluconate + NAD+ <=> D-Ribulose 5-phosphate + CO2 + NADH + H+ (R10221, EC 1.1.1.343). Catalysed by 6-phosphogluconate dehydrogenase: gndA.
beta-D-Glucose 6-phosphate <=> D-Glucono-1,5-lactone 6-phosphate. beta-D-Glucose 6-phosphate + NAD+ <=> D-Glucono-1,5-lactone 6-phosphate + NADH + H+ (R10907, EC 1.1.1.363). Catalysed by glucose-6-phosphate 1-dehydrogenase: zwf.
alpha-D-Glucose 6-phosphate <=> beta-D-Fructose 6-phosphate (R02740, EC 5.3.1.9). Catalysed by glucose-6-phosphate isomerase: pgi.
alpha-D-Glucose 6-phosphate <=> D-Fructose 6-phosphate (R13199, EC 5.3.1.9). Catalysed by glucose-6-phosphate isomerase: pgi.
D-Glucose 6-phosphate <=> D-Glucose. ATP + D-Glucose <=> ADP + D-Glucose 6-phosphate (R00299, EC 2.7.1.2). Catalysed by glucokinase: glk (IUA53_07675).
D-Gluconic acid <=> 6-Phospho-D-gluconate. ATP + D-Gluconic acid <=> ADP + 6-Phospho-D-gluconate (R01737, EC 2.7.1.12). Catalysed by gluconokinase: IUA53_03080.
D-Glucose 6-phosphate <=> D-Fructose 6-phosphate (R00771, EC 5.3.1.9). Catalysed by glucose-6-phosphate isomerase: pgi.
1D-myo-Inositol 3-phosphate <=> myo-Inositol. 1D-myo-Inositol 3-phosphate + H2O <=> myo-Inositol + Orthophosphate (R01187, EC 3.1.3.25). Catalysed by myo-inositol-1(or 4)-monophosphatase: suhB (IUA53_06165).
Starch <=> D-Glucose 1-phosphate. Starch + Orthophosphate <=> Amylose + D-Glucose 1-phosphate (R02111, EC 2.4.1.1). Catalysed by glycogen phosphorylase: IUA53_11730; 4-alpha-glucanotransferase: malQ (IUA53_07695).
L-Homoserine <=> O-Succinyl-L-homoserine. Succinyl-CoA + L-Homoserine <=> CoA + O-Succinyl-L-homoserine (R01777, EC 2.3.1.46). Catalysed by homoserine O-succinyltransferase/O-acetyltransferase: metA (IUA53_14720).
Succinate <=> Succinyl-CoA. ATP + Succinate + CoA <=> ADP + Orthophosphate + Succinyl-CoA (R00405, EC 6.2.1.5). Catalysed by succinyl-CoA synthetase alpha subunit: sucD (IUA53_09045); succinyl-CoA synthetase beta subunit: sucC (IUA53_09040).
Succinate <=> Fumarate. Quinone + Succinate <=> Hydroquinone + Fumarate (R02164, EC 1.3.5.1). Catalysed by succinate dehydrogenase flavoprotein subunit: sdhA (IUA53_09020); succinate dehydrogenase iron-sulfur subunit: IUA53_09025; succinate dehydrogenase cytochrome b subunit: sdhC (IUA53_09010); succinate dehydrogenase membrane anchor subunit: sdhD (IUA53_09015).
L-Threonine <=> 2-Oxobutanoate. L-Threonine <=> 2-Oxobutanoate + Ammonia (R00996, EC 4.3.1.19). Catalysed by threonine dehydratase: IUA53_03175.
Aminofructose 6-phosphate <=> Iminoerythrose 4-phosphate. Aminofructose 6-phosphate + D-Ribose 5-phosphate <=> Iminoerythrose 4-phosphate + Sedoheptulose 7-phosphate (R06590, EC 2.2.1.1). Catalysed by transketolase: tkt.
AMP <=> ADP. ATP + AMP <=> 2 ADP (R00127, EC 2.7.4.3). Catalysed by adenylate kinase: adk (IUA53_06860).
IMP <=> 1-(5'-Phosphoribosyl)-5-formamido-4-imidazolecarboxamide. IMP + H2O <=> 1-(5'-Phosphoribosyl)-5-formamido-4-imidazolecarboxamide (R01127, EC 3.5.4.10). Catalysed by phosphoribosylaminoimidazolecarboxamide formyltransferase / IMP cyclohydrolase: purH (IUA53_19440).
IMP <=> Xanthosine 5'-phosphate. IMP + NAD+ + H2O <=> Xanthosine 5'-phosphate + NADH + H+ (R01130, EC 1.1.1.205). Catalysed by IMP dehydrogenase: guaB (IUA53_06280).
Xanthosine 5'-phosphate <=> Xanthosine. Xanthosine 5'-phosphate + H2O <=> Xanthosine + Orthophosphate (R02719, EC 3.1.3.5). Catalysed by 5'/3'-nucleotidase: surE (IUA53_17200).
L-Asparagine <=> L-Aspartate. L-Asparagine + H2O <=> L-Aspartate + Ammonia (R00485, EC 3.5.1.1). Catalysed by L-asparaginase: ansA (IUA53_08555).
Sulfate <=> Adenylyl sulfate. ATP + Sulfate <=> Diphosphate + Adenylyl sulfate (R00529, EC 2.7.7.4). Catalysed by sulfate adenylyltransferase subunit 1: cysN (IUA53_13060); sulfate adenylyltransferase subunit 2: cysD (IUA53_13045).
L-Asparagine <=> L-Aspartate. ATP + L-Aspartate + L-Glutamine + H2O <=> AMP + Diphosphate + L-Asparagine + L-Glutamate (R00578, EC 6.3.5.4). Catalysed by asparagine synthase (glutamine-hydrolysing): asnB (IUA53_05965), asnB (IUA53_13090).
5-Phosphoribosylamine <=> 5-Phospho-alpha-D-ribose 1-diphosphate. 5-Phosphoribosylamine + Diphosphate + L-Glutamate <=> L-Glutamine + 5-Phospho-alpha-D-ribose 1-diphosphate + H2O (R01072, EC 2.4.2.14). Catalysed by amidophosphoribosyltransferase: purF (IUA53_07220).
beta-D-Glucose <=> beta-D-Glucose 6-phosphate. ATP + beta-D-Glucose <=> ADP + beta-D-Glucose 6-phosphate (R01600, EC 2.7.1.2). Catalysed by glucokinase: glk.
alpha-D-Glucose <=> alpha-D-Glucose 6-phosphate. ATP + alpha-D-Glucose <=> ADP + alpha-D-Glucose 6-phosphate (R01786, EC 2.7.1.2). Catalysed by glucokinase: glk.
(S)-3-Hydroxybutanoyl-CoA <=> Acetoacetyl-CoA. (S)-3-Hydroxybutanoyl-CoA + NAD+ <=> Acetoacetyl-CoA + NADH + H+ (R01975, EC 1.1.1.35). Catalysed by 3-hydroxyacyl-CoA dehydrogenase / enoyl-CoA hydratase / 3-hydroxybutyryl-CoA epimerase: fadJ (IUA53_12980); 3-hydroxyacyl-CoA dehydrogenase / enoyl-CoA hydratase / 3-hydroxybutyryl-CoA epimerase / enoyl-CoA isomerase: fadB (IUA53_17290).
Prunasin <=> Mandelonitrile. Prunasin + H2O <=> Mandelonitrile + D-Glucose (R02558, EC 3.2.1.21). Catalysed by beta-glucosidase: IUA53_18695; beta-glucosidase: IUA53_18640.
Prunasin <=> Amygdalin. Prunasin + D-Glucose <=> Amygdalin + H2O (R02985, EC 3.2.1.21). Catalysed by beta-glucosidase: IUA53_18695; beta-glucosidase: IUA53_18640.
(S)-3-Hydroxybutanoyl-CoA <=> Crotonoyl-CoA. (S)-3-Hydroxybutanoyl-CoA <=> Crotonoyl-CoA + H2O (R03026, EC 4.2.1.17). Catalysed by 3-hydroxyacyl-CoA dehydrogenase / enoyl-CoA hydratase / 3-hydroxybutyryl-CoA epimerase: fadJ; 3-hydroxyacyl-CoA dehydrogenase / enoyl-CoA hydratase / 3-hydroxybutyryl-CoA epimerase / enoyl-CoA isomerase: fadB.
5-Phosphoribosylamine <=> 5'-Phosphoribosylglycinamide. ATP + 5-Phosphoribosylamine + Glycine <=> ADP + Orthophosphate + 5'-Phosphoribosylglycinamide (R04144, EC 6.3.4.13). Catalysed by phosphoribosylamine---glycine ligase: purD (IUA53_19450).
5'-Phosphoribosyl-N-formylglycinamide <=> 2-(Formamido)-N1-(5'-phosphoribosyl)acetamidine. ATP + 5'-Phosphoribosyl-N-formylglycinamide + L-Glutamine + H2O <=> ADP + Orthophosphate + 2-(Formamido)-N1-(5'-phosphoribosyl)acetamidine + L-Glutamate (R04463, EC 6.3.5.3). Catalysed by phosphoribosylformylglycinamidine synthase: purL (IUA53_15190).
2-(Formamido)-N1-(5'-phosphoribosyl)acetamidine <=> Aminoimidazole ribotide. ATP + 2-(Formamido)-N1-(5'-phosphoribosyl)acetamidine <=> ADP + Orthophosphate + Aminoimidazole ribotide (R04208, EC 6.3.3.1). Catalysed by phosphoribosylformylglycinamidine cyclo-ligase: purM (IUA53_10505).
5-Carboxyamino-1-(5-phospho-D-ribosyl)imidazole <=> 1-(5-Phospho-D-ribosyl)-5-amino-4-imidazolecarboxylate (R07405, EC 5.4.99.18). Catalysed by 5-(carboxyamino)imidazole ribonucleotide mutase: purE (IUA53_17610).
1-(5-Phospho-D-ribosyl)-5-amino-4-imidazolecarboxylate <=> 1-(5'-Phosphoribosyl)-5-amino-4-(N-succinocarboxamide)-imidazole. ATP + 1-(5-Phospho-D-ribosyl)-5-amino-4-imidazolecarboxylate + L-Aspartate <=> ADP + Orthophosphate + 1-(5'-Phosphoribosyl)-5-amino-4-(N-succinocarboxamide)-imidazole (R04591, EC 6.3.2.6). Catalysed by phosphoribosylaminoimidazole-succinocarboxamide synthase: purC (IUA53_10400).
1-(5'-Phosphoribosyl)-5-amino-4-(N-succinocarboxamide)-imidazole <=> 1-(5'-Phosphoribosyl)-5-amino-4-imidazolecarboxamide. 1-(5'-Phosphoribosyl)-5-amino-4-(N-succinocarboxamide)-imidazole <=> Fumarate + 1-(5'-Phosphoribosyl)-5-amino-4-imidazolecarboxamide (R04559, EC 4.3.2.2). Catalysed by adenylosuccinate lyase: purB (IUA53_08470).
1-(5'-Phosphoribosyl)-5-amino-4-imidazolecarboxamide <=> 1-(5'-Phosphoribosyl)-5-formamido-4-imidazolecarboxamide. 10-Formyltetrahydrofolate + 1-(5'-Phosphoribosyl)-5-amino-4-imidazolecarboxamide <=> Tetrahydrofolate + 1-(5'-Phosphoribosyl)-5-formamido-4-imidazolecarboxamide (R04560, EC 2.1.2.3). Catalysed by phosphoribosylaminoimidazolecarboxamide formyltransferase / IMP cyclohydrolase: purH.
(2S,3S)-3-Hydroxy-2-methylbutanoyl-CoA <=> 2-Methylacetoacetyl-CoA. (2S,3S)-3-Hydroxy-2-methylbutanoyl-CoA + NAD+ <=> 2-Methylacetoacetyl-CoA + NADH + H+ (R04203, EC 1.1.1.35). Catalysed by 3-hydroxyacyl-CoA dehydrogenase / enoyl-CoA hydratase / 3-hydroxybutyryl-CoA epimerase: fadJ; 3-hydroxyacyl-CoA dehydrogenase / enoyl-CoA hydratase / 3-hydroxybutyryl-CoA epimerase / enoyl-CoA isomerase: fadB.
(2S,3S)-3-Hydroxy-2-methylbutanoyl-CoA <=> 2-Methylbut-2-enoyl-CoA. (2S,3S)-3-Hydroxy-2-methylbutanoyl-CoA <=> 2-Methylbut-2-enoyl-CoA + H2O (R04204, EC 4.2.1.17). Catalysed by 3-hydroxyacyl-CoA dehydrogenase / enoyl-CoA hydratase / 3-hydroxybutyryl-CoA epimerase: fadJ; 3-hydroxyacyl-CoA dehydrogenase / enoyl-CoA hydratase / 3-hydroxybutyryl-CoA epimerase / enoyl-CoA isomerase: fadB.
2-Octaprenyl-6-methoxy-1,4-benzoquinone <=> 2-Octaprenyl-3-methyl-6-methoxy-1,4-benzoquinone. 2-Octaprenyl-6-methoxy-1,4-benzoquinone + S-Adenosyl-L-methionine <=> 2-Octaprenyl-3-methyl-6-methoxy-1,4-benzoquinone + S-Adenosyl-L-homocysteine (R04990). Catalysed by demethylmenaquinone methyltransferase / 2-methoxy-6-polyprenyl-1,4-benzoquinol methylase: ubiE.
2-Octaprenyl-3-methyl-5-hydroxy-6-methoxy-1,4-benzoquinone <=> Ubiquinone-8. 2-Octaprenyl-3-methyl-5-hydroxy-6-methoxy-1,4-benzoquinone + S-Adenosyl-L-methionine <=> Ubiquinone-8 + S-Adenosyl-L-homocysteine (R05614, EC 2.1.1.64). Catalysed by 2-polyprenyl-6-hydroxyphenyl methylase / 3-demethylubiquinone-9 3-methyltransferase: ubiG.
UDP-glucose <=> D-Glucose 1-phosphate. UTP + D-Glucose 1-phosphate <=> Diphosphate + UDP-glucose (R00289, EC 2.7.7.9). Catalysed by UTP--glucose-1-phosphate uridylyltransferase: galU (IUA53_15450).
D-Fructose <=> D-Fructose 6-phosphate. ATP + D-Fructose <=> ADP + D-Fructose 6-phosphate (R00760, EC 2.7.1.4). Catalysed by fructokinase: IUA53_00715, IUA53_18400.
(S)-3-Methyl-2-oxopentanoic acid + Enzyme N6-(lipoyl)lysine <=> [Dihydrolipoyllysine-residue (2-methylpropanoyl)transferase] S-(2-methylbutanoyl)dihydrolipoyllysine + CO2 (R04225, EC 1.2.4.4). Catalysed by 2-oxoisovalerate dehydrogenase E1 component subunit beta: IUA53_09390.
Enzyme N6-(dihydrolipoyl)lysine + NAD+ <=> Enzyme N6-(lipoyl)lysine + NADH + H+ (R07618, EC 1.8.1.4). Catalysed by dihydrolipoyl dehydrogenase: lpdA.

Other genes on the map
glpE (IUA53_00330): thiosulfate sulfurtransferase [K02439; EC 2.8.1.1]
plsX (IUA53_10945): phosphate acyltransferase [K03621; EC 2.3.1.274]

The pathway described above: Biosynthesis of secondary metabolites - Alteromonas sp. B31-7
KEGG pathway altb01110

Modules complete in this genome
Valine/isoleucine biosynthesis, pyruvate => valine / 2-oxobutanoate => isoleucine (M00019)
Cysteine biosynthesis, serine => cysteine (M00021)
Shikimate pathway, phosphoenolpyruvate + erythrose-4P => chorismate (M00022)
Tryptophan biosynthesis, chorismate => tryptophan (M00023)
Riboflavin biosynthesis, plants and bacteria, GTP => riboflavin/FMN/FAD (M00125)
Glyoxylate cycle (M00012)
Ubiquinone biosynthesis, prokaryotes, chorismate (+ polyprenyl-PP) => ubiquinol (M00117)
Threonine biosynthesis, aspartate => homoserine => threonine (M00018)
Heme biosynthesis, plants and bacteria, glutamate => heme (M00121)
Leucine biosynthesis, 2-oxoisovalerate => 2-oxoisocaproate (M00432)
dTDP-L-Rha biosynthesis, Glc-1P => dTDP-L-Rha (M00793)
